Cardiolipin Biosynthesis CL(8:0/20:0/20:0/a-21:0) (SMP0245864)

Organism: Homo sapiens
Category: Metabolite Pathway / Metabolic

Reactions among these elements
1. Dihydroxyacetone phosphate + NADH => Glycerol 3-phosphate + NAD; catalysed by Glycerol-3-phosphate dehydrogenase [NAD(+)], cytoplasmic (GPD1)
2. Octanoyl-CoA + Glycerol 3-phosphate => Coenzyme A + LysoPA(8:0/0:0); catalysed by Glycerol-3-phosphate acyltransferase (GPAM)

Proteins
Glycerol-3-phosphate dehydrogenase [NAD(+)], cytoplasmic (GPD1, P21695); 1-Acyl-sn-glycerol-3-phosphate acyltransferase epsilon (AGPAT5, Q9NUQ2); Phosphatidate cytidylyltransferase 2 (CDS2, O95674); CDP-diacylglycerol--glycerol-3-phosphate 3-phosphatidyltransferase, mitochondrial (PGS1, Q32NB8); Phosphatidylglycerophosphatase and protein-tyrosine phosphatase 1 (PTPMT1, Q8WUK0); Cardiolipin synthase (CRLS1, Q9UJA2); Glycerol-3-phosphate acyltransferase

Genes in the diagram
GPAM

Metabolites
Coenzyme A; Cytidine monophosphate; Cytidine triphosphate; Dihydroxyacetone phosphate; Eicosanoyl-CoA; Glycerol 3-phosphate; Hydrogen Ion; LysoPA(8:0/0:0); NAD; NADH; Octanoyl-CoA; PA(8:0/20:0); PG(16:0/16:0); Phosphate; Pyrophosphate; Water

Summary
Cardiolipin (CL) is an important component of the inner mitochondrial membrane where it constitutes about 20% of the total lipid composition. It is essential for the optimal function of numerous enzymes that are involved in mitochondrial energy metabolism (Wikipedia). Cardiolipin biosynthesis occurs mainly in the mitochondria, but there also exists an alternative synthesis route for CDP-diacylglycerol that takes place in the endoplasmic reticulum. This second route may supplement this pathway. All membrane-localized enzymes are coloured dark green in the image. First, dihydroxyacetone phosphate (or glycerone phosphate) from glycolysis is used by the cytosolic enzyme glycerol-3-phosphate dehydrogenase [NAD(+)] to synthesize sn-glycerol 3-phosphate. Second, the mitochondrial outer membrane enzyme glycerol-3-phosphate acyltransferase esterifies an acyl-group to the sn-1 position of sn-glycerol 3-phosphate to form 1-acyl-sn-glycerol 3-phosphate (lysophosphatidic acid or LPA). Third, the enzyme 1-acyl-sn-glycerol-3-phosphate acyltransferase converts LPA into phosphatidic acid (PA or 1,2-diacyl-sn-glycerol 3-phosphate) by esterifying an acyl-group to the sn-2 position of the glycerol backbone. PA is then transferred to the inner mitochondrial membrane to continue cardiolipin synthesis. Fourth, magnesium-dependent phosphatidate cytidylyltransferase catalyzes the conversion of PA into CDP-diacylglycerol. Fifth, CDP-diacylglycerol--glycerol-3-phosphate 3-phosphatidyltransferase synthesizes phosphatidylglycerophosphate (PGP). Sixth, phosphatidylglycerophosphatase and protein-tyrosine phosphatase dephosphorylates PGP to form phosphatidylglycerol (PG). Last, cardiolipin synthase catalyzes the synthesis of cardiolipin by transferring a phosphatidyl group from a second CDP-diacylglycerol to PG. It requires a divalent metal cation cofactor.

References
PMID 16678169, PMID 21173190, PMID 22409430, PMID 16460752, PMID 24549054, PMID 7772607, PMID 14702039, PMID 17974005